One subsystem of Model Exported from COBRA Toolbox (emilpaulitz/PCM), a genome-scale metabolic model of an organism or community that the file does not name: 3 reactions.

- H2O, water + 3-Cyano-L-alanine + 0.447034 prot_standard → L-Asparagine in the chloroplast. L-asparagine hydro-lyase (3-cyanoalanine-forming) (EC 3.5.5.4, 4.2.1.65), no gene assigned. Evidence and GPR from Uniprot or BRENDA
- Cysteine + Hydrogen cyanide + 0.447034 prot_standard → H+, proton + 3-Cyano-L-alanine + Hydrosulfide in the chloroplast. L-cysteine hydrogen-sulfide-lyase (adding HCN) (EC 4.4.1.9), no gene assigned. Evidence and GPR from Uniprot or BRENDA
- H+, proton + 3-Cyano-L-alanine + Hydrosulfide + 0.447034 prot_standard → Cysteine + Hydrogen cyanide in the chloroplast. L-cysteine hydrogen-sulfide-lyase (adding HCN) (reversible) (EC 4.4.1.9), no gene assigned. Evidence and GPR from Uniprot or BRENDA

Subsystem: MetaCyc:cyanide detoxification I